AGORA2 Campylobacter jejuni subsp jejuni 86605: Pyruvate metabolism
Organism: Campylobacter jejuni subsp jejuni 86605
14 reactions and 17 genes.

1. aldehyde dehydrogenase (aminoacetaldehyde, nad[c]) (AACGLYDH), EC 1.2.1.3
   Aminoacetaldehyde + Water + Nicotinamide adenine dinucleotide <-> Glycine + 2 proton + Nicotinamide adenine dinucleotide - reduced  (cytosol)
   Genes: WP_002874345.1
   MetaNetX MNXR27865

2. Acetyl-CoA:carbon-dioxide ligase (ADP-forming) (ACCOACL), EC 6.4.1.2
   Acetyl-CoA + Carboxybiotin-carboxyl-carrier protein -> Holocarboxylase (biotin covalent bound to Lys residue of apoC) + Malonyl-CoA  (cytosol)
   Genes: CJE13_RS03445 and CJE13_RS00885
   MetaNetX MNXR48676

3. acetate kinase (ACKr), EC 2.7.2.1
   Acetate + ATP <-> Acetyl phosphate + ADP  (cytosol)
   Genes: CJE13_RS02320 or WP_002874682.1
   MetaNetX MNXR390

4. phosphotransacetylase (PTAr), EC 2.3.1.8
   Acetyl-CoA + hydrogenphosphate <-> Acetyl phosphate + Coenzyme A  (cytosol)
   Genes: WP_002874684.1 or CJE13_RS02315
   MetaNetX MNXR4502

5. (R)-Acetoin racemase (ACTNR)
   (R)-Acetoin <-> (S)-Acetoin  (cytosol)
   Genes: WP_002858571.1 or CJE13_RS03470

6. alcohol dehydrogenase (glycerol) (ALCD19), EC 1.1.1.1
   D-Glyceraldehyde + proton + Nicotinamide adenine dinucleotide - reduced <-> Glycerol + Nicotinamide adenine dinucleotide  (cytosol)
   Genes: CJE13_RS01510 or WP_002864264.1
   MetaNetX MNXR68334

7. Lactaldehyde Dehydrogenase (LCADi), EC 1.2.1.22
   Water + (S)-lactaldehyde + Nicotinamide adenine dinucleotide -> 2 proton + L-lactate + Nicotinamide adenine dinucleotide - reduced  (cytosol)
   Genes: CJE13_RS03685
   Rhea 14280; KEGG R01446; MetaNetX MNXR101018

8. L-Lactate dehydrogenase, irreversible (L_LACD)
   2 Ferricytochrome c + L-lactate -> 2 Ferrocytochrome C + 2 proton + Pyruvate  (cytosol)
   Genes: CJE13_RS07795 or WP_002879628.1

9. 2-aceto-2-hydroxybutanoate synthase (ACHBS), EC 2.2.1.6
   2-Oxobutanoate + proton + Pyruvate -> (S)-2-Aceto-2-hydroxybutanoate + Carbon dioxide  (cytosol)
   Genes: WP_002852093.1
   MetaNetX MNXR76182

10. D-Lactate Dehydrogenase (LDH_D), EC 1.1.1.28
   D-lactate + Nicotinamide adenine dinucleotide <-> proton + Nicotinamide adenine dinucleotide - reduced + Pyruvate  (cytosol)
   Rhea 16372; KEGG R00704; MetaNetX MNXR101037

11. Pyruvate-flavodoxin oxidoreductase (EC 1.2.7.-) (POR4), EC 1.2.7.1
   Acetyl-CoA + Carbon dioxide + Reduced ferredoxin <-> Coenzyme A + Oxidized ferredoxin + proton + Pyruvate  (cytosol)
   Genes: CJE13_RS05300
   MetaNetX MNXR84837

12. L-Lactate dehydrogenase (ubiquinone) (L_LACD2), EC 1.1.2.3
   L-lactate + Ubiquinone-8 -> Pyruvate + Ubiquinol-8  (cytosol)
   Genes: CJE13_RS07795 or WP_002879628.1
   MetaNetX MNXR55668

13. L-Lactate dehydrogenase (menaquinone) (L_LACD3), EC 1.1.2.3
   L-lactate + Menaquinone 8 -> Menaquinol 8 + Pyruvate  (cytosol)
   Genes: CJE13_RS07795 or WP_002879628.1
   MetaNetX MNXR69304

14. Malic Enzyme (NADP) (ME2), EC 1.1.1.40
   L-malate + Nicotinamide adenine dinucleotide phosphate -> Carbon dioxide + Nicotinamide adenine dinucleotide phosphate - reduced + Pyruvate  (cytosol)
   Genes: CJE13_RS06465
   Rhea 18256; KEGG R00216; MetaNetX MNXR101443